Fructose and mannose metabolism in Bacillus cereus F837/76
Subsystem of Path2Models BMID000000140619, a genome-scale metabolic model of Bacillus cereus F837/76. It holds 16 reactions and 31 genes.
The model assigns no subsystems; reactions are grouped by the KEGG pathway of their KEGG reaction, so a group may be only a fragment of its pathway. Arrows are two-way because the pipeline did not curate directions.

reaction | equation | compartment | EC | gene rule | PMID
D-fructose-1,6-bisphosphate D-glyceraldehyde-3-phosphate-lyase (glycerone-phosphate-forming) | D-fructofuranose 1,6-bisphosphate(4-) ⇌ D-glyceraldehyde 3-phosphate + glycerone phosphate | intracellular | 4.1.2.13 | bcf_12600 or bcf_26780 or MetaCyc_GHGC_5356_MONOMER or MetaCyc_GHGC_5357_MONOMER | -
D-glyceraldehyde-3-phosphate aldose-ketose-isomerase | glycerone phosphate ⇌ D-glyceraldehyde 3-phosphate | intracellular | 5.3.1.1 | bcf_25615 or MetaCyc_GHGC_5123_MONOMER | -
D-Fructose 1-phosphate D-glyceraldehyde-3-phosphate-lyase | D-glyceraldehyde + glycerone phosphate ⇌ D-fructofuranose 1-phosphate(2-) | intracellular | 4.1.2.13 | bcf_12600 or bcf_26780 | -
Protein-N(pai)-phosphohistidine:sugar N(pai)-phosphotransferase | 2 H(+) + Protein histidine + D-fructofuranose 1-phosphate(2-) ⇌ beta-D-fructofuranose + Protein N(pi)-phospho-L-histidine | intracellular | 2.7.1.69 | bcf_18425 or bcf_26375 | -
ATP:D-fructose 6-phosphotransferase | H(+) + ADP + beta-D-fructofuranose 6-phosphate(2-) ⇌ beta-D-fructofuranose + ATP | intracellular | 2.7.1.1, 2.7.1.4 | bcf_03970 or MetaCyc_GHGC_4239_MONOMER | -
ATP:D-fructose 1-phosphotransferase | H(+) + ADP + D-fructofuranose 1-phosphate(2-) ⇌ beta-D-fructofuranose + ATP | intracellular | 2.7.1.3 | bcf_18425 or bcf_26375 | -
ATP:D-fructose-1-phosphate 6-phosphotransferase | H(+) + D-fructofuranose 1,6-bisphosphate(4-) + ADP ⇌ ATP + D-fructofuranose 1-phosphate(2-) | intracellular | 2.7.1.56 | bcf_18430 or MetaCyc_GHGC_3686_MONOMER | -
L-Fuculose-1-phosphate lactaldehyde-lyase | (S)-lactaldehyde + glycerone phosphate ⇌ L-fuculose 1-phosphate(2-) | intracellular | 4.1.2.17 | bcf_01970 | -
ATP:D-fructose-6-phosphate 1-phosphotransferase | H(+) + D-fructofuranose 1,6-bisphosphate(4-) + ADP ⇌ ATP + beta-D-fructofuranose 6-phosphate(2-) | intracellular | 2.7.1.11 | bcf_23035 or bcf_24855 or bcf_26770 or MetaCyc_GHGC_4607_MONOMER | -
D-Fructose-1,6-bisphosphate 1-phosphohydrolase | H2O + D-fructofuranose 1,6-bisphosphate(4-) ⇌ beta-D-fructofuranose 6-phosphate(2-) + phosphate | intracellular | 3.1.3.11 | bcf_24855 or bcf_26770 or bcf_23035 or MetaCyc_GHGC_4971_MONOMER or MetaCyc_GHGC_5354_MONOMER | -
D-mannose-6-phosphate aldose-ketose-isomerase | beta-D-fructofuranose 6-phosphate(2-) ⇌ D-mannopyranose 6-phosphate(2-) | intracellular | 5.3.1.8 | bcf_26370 or bcf_26400 or MetaCyc_GHGC_2908_MONOMER or MetaCyc_GHGC_3237_MONOMER or MetaCyc_GHGC_5274_MONOMER or MetaCyc_GHGC_5280_MONOMER | -
D-mannose 6-phosphate 1,6-phosphomutase | alpha-D-mannose 1-phosphate(2-) ⇌ D-mannopyranose 6-phosphate(2-) | intracellular | 5.4.2.8 | bcf_21215 or MetaCyc_GHGC_194_MONOMER | -
diphosphate:D-fructose-6-phosphate 1-phosphotransferase | H(+) + D-fructofuranose 1,6-bisphosphate(4-) + phosphate ⇌ diphosphate(3-) + beta-D-fructofuranose 6-phosphate(2-) | intracellular | 2.7.1.90 | bcf_23035 or bcf_24855 or bcf_26770 or MetaCyc_GHGC_4607_MONOMER | -
GTP:alpha-D-mannose-1-phosphate guanylyltransferase | H(+) + GTP + alpha-D-mannose 1-phosphate(2-) ⇌ diphosphate(3-) + GDP-alpha-D-mannose | intracellular | 2.7.7.13 | bcf_21215 or bcf_26405 or MetaCyc_GHGC_4243_MONOMER | -
GDP:D-mannose-1-phosphate guanylyltransferase | H(+) + GDP-alpha-D-mannose + phosphate ⇌ H(+) + GDP(2-) + alpha-D-mannose 1-phosphate(2-) | intracellular | 2.7.7.22 | bcf_21215 or bcf_26405 or MetaCyc_GHGC_4243_MONOMER or MetaCyc_GHGC_5281_MONOMER | -
GDP-D-mannose:NAD+ 6-oxidoreductase | H2O + 2 NAD(+) + GDP-alpha-D-mannose ⇌ 3 H(+) + 2 NADH(2-) + GDP-D-mannuronate | intracellular | 1.1.1.132 | MetaCyc_GHGC_495_MONOMER | -